Streptomycin biosynthesis in Bacteroides clarus
Subsystem of 626929.0 (lanl/friendlyNets), a genome-scale metabolic model of Bacteroides clarus. It holds 7 reactions and 7 genes.
The model file names no subsystems; reactions are grouped by the subsystem or pathway that their identifiers have in BiGG, VMH, KEGG or MetaCyc, so a group may be only a fragment of its pathway.

1. dTTP:alpha-D-glucose-1-phosphate thymidylyltransferase, EC 2.7.7.24
   Glucose-1-phosphate + TTP -> PPi + dTDPglucose  (cytosol)
   Genes: rfbA [WP_009123236.1]

2. dTDPglucose 4,6-hydro-lyase, EC 4.2.1.46
   dTDPglucose -> H2O + dTDP-4-oxo-6-deoxy-D-glucose  (cytosol)
   Genes: WP_009123237.1

3. dTDP-4-dehydro-6-deoxy-D-glucose 3,5-epimerase, EC 5.1.3.13
   dTDP-4-oxo-6-deoxy-D-glucose <-> dTDP-4-oxo-L-rhamnose  (cytosol)
   Genes: WP_118047394.1

4. dTDP-6-deoxy-L-mannose:NADP+ 4-oxidoreductase, EC 1.1.1.133
   dTDP-rhamnose + NADP <-> NADPH + H+ + dTDP-4-oxo-L-rhamnose  (cytosol)
   Genes: WP_118046164.1

5. ATP:D-glucose 6-phosphotransferase, EC 2.7.1.1, 2.7.1.2
   ATP + D-Glucose -> ADP + H+ + D-glucose-6-phosphate  (cytosol)
   Genes: WP_147346571.1

6. 1D-myo-inositol-3-phosphate lyase (isomerizing), EC 5.5.1.4
   D-glucose-6-phosphate <-> Inositol 3-phosphate  (cytosol)
   Genes: I2F54_RS13855 [WP_022219682.1]

7. 1D-myo-Inositol 3-phosphate phosphohydrolase, EC 3.1.3.25
   Inositol 3-phosphate + H2O -> Phosphate + L-Inositol  (cytosol)
   Genes: WP_087412251.1

Genes: WP_118047394.1, WP_009123237.1, rfbA, WP_087412251.1, I2F54_RS13855, WP_147346571.1, WP_118046164.1